A KEGG organism pathway
Organism: Bradyrhizobium sp. BTAi1 (Prokaryotes > Bacteria > Alphaproteobacteria > Bradyrhizobium) (part 4 of 10)
Projected from a reference pathway through KEGG orthologs, so not all of it need apply to this organism.

## Reaction sequence 49
3) Phosphatidyl-N-dimethylethanolamine <=> Phosphatidylcholine. S-Adenosyl-L-methionine + Phosphatidyl-N-dimethylethanolamine <=> S-Adenosyl-L-homocysteine + Phosphatidylcholine (R01320, EC 2.1.1.71). Catalysed by phosphatidylethanolamine/phosphatidyl-N-methylethanolamine N-methyltransferase: pmtA, BBta_1882, BBta_6211.

## Reaction sequence 50
1) Phosphatidate <=> CDP-diacylglycerol. CTP + Phosphatidate <=> Diphosphate + CDP-diacylglycerol (R01799, EC 2.7.7.41). Catalysed by phosphatidate cytidylyltransferase: cdsA (BBta_4512).
2) CDP-diacylglycerol <=> Phosphatidylserine. CDP-diacylglycerol + L-Serine <=> CMP + Phosphatidylserine (R01800, EC 2.7.8.8). Catalysed by CDP-diacylglycerol---serine O-phosphatidyltransferase: pssA (BBta_3506).
3) Phosphatidylserine <=> Phosphatidylethanolamine. Phosphatidylserine <=> Phosphatidylethanolamine + CO2 (R02055, EC 4.1.1.65). Catalysed by phosphatidylserine decarboxylase: psd (BBta_3505), BBta_6208.

## Reaction sequence 51
1) Carbamoyl phosphate + L-Ornithine <=> L-Citrulline. Carbamoyl phosphate + L-Ornithine <=> Orthophosphate + L-Citrulline (R01398, EC 2.1.3.3). Catalysed by ornithine carbamoyltransferase: argF (BBta_0760).
2) L-Citrulline + L-Aspartate <=> N-(L-Arginino)succinate. ATP + L-Citrulline + L-Aspartate <=> AMP + Diphosphate + N-(L-Arginino)succinate (R01954, EC 6.3.4.5). Catalysed by argininosuccinate synthase: argG (BBta_0238).
3) N-(L-Arginino)succinate <=> L-Arginine + Fumarate. N-(L-Arginino)succinate <=> Fumarate + L-Arginine (R01086, EC 4.3.2.1). Catalysed by argininosuccinate lyase: argH (BBta_1145).

## Reaction sequence 52
1) D-Fructose 6-phosphate <=> D-Mannose 6-phosphate. D-Mannose 6-phosphate <=> D-Fructose 6-phosphate (R00772, EC 5.3.1.8). Catalysed by mannose-1-phosphate guanylyltransferase / mannose-6-phosphate isomerase: manC (BBta_5620).
2) D-Mannose 6-phosphate <=> D-Mannose 1-phosphate (R01818, EC 5.4.2.8). Catalysed by phosphomannomutase / phosphoglucomutase: BBta_7350.
3) D-Mannose 1-phosphate <=> GDP-mannose. GTP + D-Mannose 1-phosphate <=> Diphosphate + GDP-mannose (R00885, EC 2.7.7.13). Catalysed by mannose-1-phosphate guanylyltransferase: BBta_5632; mannose-1-phosphate guanylyltransferase / mannose-6-phosphate isomerase: manC.

## Reaction sequence 53
1) L-Serine <=> O-Acetyl-L-serine. L-Serine + Acetyl-CoA <=> O-Acetyl-L-serine + CoA (R00586, EC 2.3.1.30). Catalysed by serine O-acetyltransferase: BBta_1006, BBta_1008, BBta_2405, srpH (BBta_3294), BBta_5231, cysE (BBta_5874).
2) O-Acetyl-L-serine + Hydrogen sulfide <=> L-Cysteine. O-Acetyl-L-serine + Hydrogen sulfide <=> L-Cysteine + Acetate (R00897, EC 2.5.1.47). Catalysed by cysteine synthase: cysB (BBta_3927), BBta_4022, cysK (BBta_4360).

## Reaction sequence 54
1) L-Arginine <=> L-Ornithine. L-Arginine + H2O <=> L-Ornithine + Urea (R00551, EC 3.5.3.1). Catalysed by arginase: BBta_5811.
2) L-Ornithine <=> Putrescine. L-Ornithine <=> Putrescine + CO2 (R00670, EC 4.1.1.17). Catalysed by ornithine decarboxylase: BBta_1349, speF (BBta_3132).

## Reaction sequence 55
1) L-Glutamate <=> gamma-L-Glutamyl-L-cysteine. ATP + L-Glutamate + L-Cysteine <=> ADP + Orthophosphate + gamma-L-Glutamyl-L-cysteine (R00894, EC 6.3.2.2). Catalysed by glutamate---cysteine ligase: gshA (BBta_0820); glutamate---cysteine ligase / carboxylate-amine ligase: BBta_7205.
2) gamma-L-Glutamyl-L-cysteine <=> Glutathione. ATP + gamma-L-Glutamyl-L-cysteine + Glycine <=> ADP + Orthophosphate + Glutathione (R00497, EC 6.3.2.3). Catalysed by glutathione synthase: gshB (BBta_0180).

## Reaction sequence 56
1) Acetyl-CoA <=> Acetyl phosphate. Acetyl-CoA + Orthophosphate <=> CoA + Acetyl phosphate (R00230, EC 2.3.1.8). Catalysed by phosphate acetyltransferase: BBta_7293.
2) Acetyl phosphate <=> Acetate. ATP + Acetate <=> ADP + Acetyl phosphate (R00315, EC 2.7.2.1). Catalysed by acetate kinase: tdcD (BBta_2189), ackA (BBta_2655), ackA (BBta_7294).

## Reaction sequence 57
1) (S)-Malate <=> Pyruvate + CO2. (S)-Malate + NADP+ <=> Pyruvate + CO2 + NADPH + H+ (R00216, EC 1.1.1.40). Catalysed by malate dehydrogenase (oxaloacetate-decarboxylating)(NADP+): BBta_3876, BBta_5810.
2) Pyruvate <=> Phosphoenolpyruvate. ATP + Pyruvate + Orthophosphate <=> AMP + Phosphoenolpyruvate + Diphosphate (R00206, EC 2.7.9.1). Catalysed by pyruvate, orthophosphate dikinase: BBta_2338, ppdK (BBta_2360).

## Reaction sequence 58
1) L-Proline <=> (S)-1-Pyrroline-5-carboxylate. L-Proline + Quinone <=> (S)-1-Pyrroline-5-carboxylate + Hydroquinone (R01253, EC 1.5.5.2). Catalysed by RHH-type transcriptional regulator, proline utilization regulon repressor / proline dehydrogenase / delta 1-pyrroline-5-carboxylate dehydrogenase: putA (BBta_6002).
2) (S)-1-Pyrroline-5-carboxylate <=> L-Glutamate 5-semialdehyde. L-Glutamate 5-semialdehyde <=> (S)-1-Pyrroline-5-carboxylate + H2O (R03314). Non-enzymatic.
3) L-Glutamate 5-semialdehyde <=> L-Glutamate. L-Glutamate 5-semialdehyde + NADP+ + H2O <=> L-Glutamate + NADPH + H+ (R13148, EC 1.2.1.88). Catalysed by RHH-type transcriptional regulator, proline utilization regulon repressor / proline dehydrogenase / delta 1-pyrroline-5-carboxylate dehydrogenase: putA.

## Reaction sequence 59
1) GDP-mannose <=> GDP-4-dehydro-6-deoxy-D-mannose. GDP-mannose <=> GDP-4-dehydro-6-deoxy-D-mannose + H2O (R00888, EC 4.2.1.47). Catalysed by GDPmannose 4,6-dehydratase: gmd (BBta_5712).
2) GDP-4-dehydro-6-deoxy-D-mannose <=> GDP-L-fucose. GDP-L-fucose + NADP+ <=> GDP-4-dehydro-6-deoxy-D-mannose + NADPH + H+ (R05692, EC 1.1.1.271). Catalysed by GDP-L-fucose synthase: fcl (BBta_5711).

## Reaction sequence 60
1) UDP-glucose <=> UDP-glucuronate. UDP-glucose + H2O + 2 NAD+ <=> UDP-glucuronate + 2 NADH + 2 H+ (R00286, EC 1.1.1.22). Catalysed by UDPglucose 6-dehydrogenase: rkpK (BBta_7353).
2) UDP-glucuronate <=> UDP-D-galacturonate (R01385, EC 5.1.3.6). Catalysed by UDP-glucuronate 4-epimerase: BBta_5621.

## Reaction sequence 61 (genes listed for only part of it)
1) Acetyl-CoA <=> Pyruvate. Reaction R01196 (BBta_6308, BBta_6309), as in the alternative to steps 1-3 of reaction sequence 48.
2) Pyruvate <=> Phosphoenolpyruvate. ATP + Pyruvate + H2O <=> AMP + Phosphoenolpyruvate + Orthophosphate (R00199, EC 2.7.9.2). Catalysed by pyruvate, water dikinase: BBta_1604, BBta_1605, pps (BBta_6481). Alternatively: Reaction R00206 (BBta_2338, ppdK), as in step 2 of reaction sequence 57.
3) Phosphoenolpyruvate <=> Oxaloacetate. Orthophosphate + Oxaloacetate <=> H2O + Phosphoenolpyruvate + CO2 (R00345, EC 4.1.1.31). Catalysed by phosphoenolpyruvate carboxylase: ppc (BBta_2928).
4) Oxaloacetate <=> (S)-Malate. Reaction R00342 (mdh), as in step 10 of reaction sequence 3.
5) (S)-Malate <=> Fumarate. Reaction R01082 (fumA, fumC), as in step 9 of reaction sequence 3.
6) Fumarate <=> Succinate. Reaction R02164 (sdhA, sdhB, sdhC, sdhD), as in step 8 of reaction sequence 3.
7) Succinate <=> Succinyl-CoA. Reaction R00405 (sucD, sucC), as in step 7 of reaction sequence 3.
8) Succinyl-CoA <=> 2-Oxoglutarate. Reaction R01197 (BBta_6308, BBta_6309), as in the alternative to steps 4-5 of reaction sequence 3.
9) 2-Oxoglutarate <=> Isocitrate. Reaction R00267 (icd), as in step 3 of reaction sequence 3.
10) Isocitrate <=> cis-Aconitate. Reaction R01900 (acnA), as in step 2 of reaction sequence 3.
11) cis-Aconitate <=> Citrate. Reaction R01325 (acnA), as in step 2 of reaction sequence 3.
12) Citrate <=> (3S)-Citryl-CoA. Reaction R01322. No gene is listed for this step.
13) (3S)-Citryl-CoA <=> Oxaloacetate + Acetyl-CoA. Reaction R00354. No gene is listed for this step.

## Reaction sequence 62 (genes listed for only part of it)
1) Uroporphyrinogen III <=> Precorrin 2. 2 S-Adenosyl-L-methionine + Uroporphyrinogen III <=> 2 S-Adenosyl-L-homocysteine + Precorrin 2 (R03194, EC 2.1.1.107). Catalysed by uroporphyrin-III C-methyltransferase / precorrin-2 dehydrogenase / sirohydrochlorin ferrochelatase: cysG (BBta_6982).
2) Precorrin 2 <=> Sirohydrochlorin. Precorrin 2 + NAD+ <=> Sirohydrochlorin + NADH + H+ (R03947, EC 1.3.1.76). Catalysed by uroporphyrin-III C-methyltransferase / precorrin-2 dehydrogenase / sirohydrochlorin ferrochelatase: cysG.
3) Sirohydrochlorin <=> Cobalt-sirohydrochlorin. Reaction R05807. No gene is listed for this step.
4) Cobalt-sirohydrochlorin <=> Cobalt-factor III. Cobalt-sirohydrochlorin + S-Adenosyl-L-methionine <=> Cobalt-factor III + S-Adenosyl-L-homocysteine (R05808, EC 2.1.1.151). Catalysed by precorrin-2/cobalt-factor-2 C20-methyltransferase: cobI (BBta_3147).
5) Cobalt-factor III <=> Cobalt-precorrin 4. S-Adenosyl-L-methionine + Cobalt-factor III + Reduced acceptor <=> S-Adenosyl-L-homocysteine + Cobalt-precorrin 4 + Acceptor (R11580, EC 2.1.1.272). Catalysed by precorrin-3B C17-methyltransferase / cobalt-factor III methyltransferase: cobJ (BBta_3148).
6) Cobalt-precorrin 4 <=> Cobalt-precorrin 5A. Cobalt-precorrin 4 + S-Adenosyl-L-methionine <=> Cobalt-precorrin 5A + S-Adenosyl-L-homocysteine (R05810, EC 2.1.1.271). Catalysed by precorrin-4/cobalt-precorrin-4 C11-methyltransferase: cobM (BBta_3152).
7) Cobalt-precorrin 5A <=> Cobalt-precorrin 5B. Cobalt-precorrin 5A + H2O <=> Cobalt-precorrin 5B + Acetaldehyde (R07772, EC 3.7.1.12). Catalysed by cobalt-precorrin 5A hydrolase: BBta_3151.
8) Cobalt-precorrin 5B <=> Cobalt-precorrin 6. Cobalt-precorrin 5B + S-Adenosyl-L-methionine <=> Cobalt-precorrin 6 + S-Adenosyl-L-homocysteine (R07773, EC 2.1.1.195). Catalysed by cobalt-precorrin-5B (C1)-methyltransferase: BBta_3153.
9) Cobalt-precorrin 6 <=> Cobalt-dihydro-precorrin 6. Cobalt-precorrin 6 + NADH + H+ <=> Cobalt-dihydro-precorrin 6 + NAD+ (R05812, EC 1.3.1.106). Catalysed by precorrin-6A/cobalt-precorrin-6A reductase: cobK (BBta_3149).
10) Cobalt-dihydro-precorrin 6 <=> Cobalt-precorrin 7. Cobalt-dihydro-precorrin 6 + S-Adenosyl-L-methionine <=> Cobalt-precorrin 7 + S-Adenosyl-L-homocysteine + CO2 (R07774, EC 2.1.1.196). Catalysed by precorrin-6B C5,15-methyltransferase / cobalt-precorrin-6B C5,C15-methyltransferase: cobL (BBta_3150).
11) Cobalt-precorrin 7 <=> Cobalt-precorrin 8. Cobalt-precorrin 7 + S-Adenosyl-L-methionine <=> Cobalt-precorrin 8 + S-Adenosyl-L-homocysteine (R07775, EC 2.1.1.289). Catalysed by precorrin-6B C5,15-methyltransferase / cobalt-precorrin-6B C5,C15-methyltransferase: cobL.
12) Cobalt-precorrin 8 <=> Cobyrinate (R05814, EC 5.4.99.60). Catalysed by precorrin-8X/cobalt-precorrin-8 methylmutase: cobH (BBta_3146).
13) Cobyrinate <=> Cob(II)yrinate a,c diamide. Cobyrinate + 2 L-Glutamine + 2 ATP + 2 H2O <=> Cob(II)yrinate a,c diamide + 2 L-Glutamate + 2 ADP + 2 Orthophosphate (R05815, EC 6.3.5.11). Catalysed by cobyrinic acid a,c-diamide synthase: cobB (BBta_3154).

## Reaction sequence 63 (genes listed for only part of it)
1) L-Methionine <=> S-Adenosyl-L-methionine. Reaction R00177 (metK), as in step 1 of reaction sequence 34.
2) S-Adenosyl-L-methionine <=> S-Adenosylmethioninamine. Reaction R00178. No gene is listed for this step.
3) S-Adenosylmethioninamine <=> 5'-Methylthioadenosine. S-Adenosylmethioninamine + Putrescine <=> 5'-Methylthioadenosine + Spermidine (R01920, EC 2.5.1.16). Catalysed by spermidine synthase: BBta_1296, BBta_7524.
4) 5'-Methylthioadenosine <=> 5-Methylthio-D-ribose. 5'-Methylthioadenosine + H2O <=> Adenine + 5-Methylthio-D-ribose (R01401, EC 3.2.2.9). Catalysed by adenosylhomocysteine nucleosidase: BBta_2970.
5) 5-Methylthio-D-ribose <=> S-Methyl-5-thio-D-ribose 1-phosphate. ATP + 5-Methylthio-D-ribose <=> ADP + S-Methyl-5-thio-D-ribose 1-phosphate (R04143, EC 2.7.1.100). Catalysed by 5-methylthioribose kinase: BBta_4543.
* Alternative to steps 4-5: 5'-Methylthioadenosine <=> S-Methyl-5-thio-D-ribose 1-phosphate. 5'-Methylthioadenosine + Orthophosphate <=> Adenine + S-Methyl-5-thio-D-ribose 1-phosphate (R01402, EC 2.4.2.28). Catalysed by 5'-methylthioadenosine phosphorylase: mtaP (BBta_0647); purine-nucleoside/S-methyl-5'-thioadenosine phosphorylase / adenosine deaminase: BBta_1763.
6) S-Methyl-5-thio-D-ribose 1-phosphate <=> S-Methyl-5-thio-D-ribulose 1-phosphate (R04420, EC 5.3.1.23). Catalysed by methylthioribose-1-phosphate isomerase: mtnA (BBta_0648).
7) S-Methyl-5-thio-D-ribulose 1-phosphate <=> 2,3-Diketo-5-methylthiopentyl-1-phosphate. S-Methyl-5-thio-D-ribulose 1-phosphate <=> 2,3-Diketo-5-methylthiopentyl-1-phosphate + H2O (R07392, EC 4.2.1.109). Catalysed by methylthioribulose-1-phosphate dehydratase: BBta_2510.
8) 2,3-Diketo-5-methylthiopentyl-1-phosphate <=> 2-Hydroxy-3-keto-5-methylthiopentenyl-1-phosphate. Reaction R07393. No gene is listed for this step.
9) 2-Hydroxy-3-keto-5-methylthiopentenyl-1-phosphate <=> 1,2-Dihydroxy-5-(methylthio)pent-1-en-3-one. Reaction R07394. No gene is listed for this step.
* Alternative to steps 8-9: 2,3-Diketo-5-methylthiopentyl-1-phosphate <=> 1,2-Dihydroxy-5-(methylthio)pent-1-en-3-one. 2,3-Diketo-5-methylthiopentyl-1-phosphate + H2O <=> 1,2-Dihydroxy-5-(methylthio)pent-1-en-3-one + Orthophosphate (R07395, EC 3.1.3.77). Catalysed by enolase-phosphatase E1: BBta_2512.
10) 1,2-Dihydroxy-5-(methylthio)pent-1-en-3-one <=> 4-Methylthio-2-oxobutanoic acid. 1,2-Dihydroxy-5-(methylthio)pent-1-en-3-one + Oxygen <=> 4-Methylthio-2-oxobutanoic acid + Formate (R07364, EC 1.13.11.54). Catalysed by 1,2-dihydroxy-3-keto-5-methylthiopentene dioxygenase: BBta_2511.
11) 4-Methylthio-2-oxobutanoic acid <=> L-Methionine. 4-Methylthio-2-oxobutanoic acid + L-Glutamate <=> L-Methionine + 2-Oxoglutarate (R07396, EC 2.6.1.57). Catalysed by aromatic-amino-acid transaminase: tyrB, BBta_4224.

## Reaction sequence 64 (genes listed for only part of it)
1) L-Glutamate <=> L-Glutamyl-tRNA(Glu). tRNA(Glu) + L-Glutamate + ATP <=> L-Glutamyl-tRNA(Glu) + Diphosphate + AMP (R05578, EC 6.1.1.17). Catalysed by glutamyl-tRNA synthetase: gltX (BBta_4501).
2) L-Glutamyl-tRNA(Glu) <=> (S)-4-Amino-5-oxopentanoate. Reaction R04109. No gene is listed for this step.
3) (S)-4-Amino-5-oxopentanoate <=> 5-Aminolevulinate. 5-Aminolevulinate <=> (S)-4-Amino-5-oxopentanoate (R02272, EC 5.4.3.8). Catalysed by glutamate-1-semialdehyde 2,1-aminomutase: BBta_1045, BBta_6209.
4) 5-Aminolevulinate <=> Porphobilinogen. 2 5-Aminolevulinate <=> Porphobilinogen + 2 H2O (R00036, EC 4.2.1.24). Catalysed by porphobilinogen synthase: hemB (BBta_4655).
5) Porphobilinogen <=> Hydroxymethylbilane. 4 Porphobilinogen + H2O <=> Hydroxymethylbilane + 4 Ammonia (R00084, EC 2.5.1.61). Catalysed by hydroxymethylbilane synthase: hemC (BBta_2191).
6) Hydroxymethylbilane <=> Uroporphyrinogen III. Hydroxymethylbilane <=> Uroporphyrinogen III + H2O (R03165, EC 4.2.1.75). Catalysed by uroporphyrinogen-III synthase: BBta_0288, BBta_5710.
7) Uroporphyrinogen III <=> Coproporphyrinogen III. Uroporphyrinogen III <=> Coproporphyrinogen III + 4 CO2 (R03197, EC 4.1.1.37). Catalysed by uroporphyrinogen decarboxylase: hemE (BBta_2192).
8) Coproporphyrinogen III <=> Protoporphyrinogen IX. Coproporphyrinogen III + Oxygen <=> Protoporphyrinogen IX + 2 CO2 + 2 H2O (R03220, EC 1.3.3.3). Catalysed by coproporphyrinogen III oxidase: hemF (BBta_2296). Alternatively: Coproporphyrinogen III + 2 S-Adenosyl-L-methionine <=> Protoporphyrinogen IX + 2 CO2 + 2 L-Methionine + 2 5'-Deoxyadenosine (R06895, EC 1.3.98.3). Catalysed by oxygen-independent coproporphyrinogen III oxidase: hemN (BBta_6824).
9) Protoporphyrinogen IX <=> Protoporphyrin. Protoporphyrinogen IX + 3 Acceptor <=> Protoporphyrin + 3 Reduced acceptor (R12605, EC 1.3.99.-). Catalysed by protoporphyrinogen IX oxidase: BBta_0162.
10) Protoporphyrin <=> Heme. Protoporphyrin + Fe2+ <=> Heme + 2 H+ (R00310, EC 4.98.1.1). Catalysed by protoporphyrin/coproporphyrin ferrochelatase: hemH (BBta_1357).

## Reaction sequence 65 (genes listed for only part of it)
1) D-Ribulose 1,5-bisphosphate <=> 2-Phosphoglycolate + 3-Phospho-D-glycerate. D-Ribulose 1,5-bisphosphate + Oxygen <=> 3-Phospho-D-glycerate + 2-Phosphoglycolate (R03140, EC 4.1.1.39). Catalysed by ribulose-bisphosphate carboxylase large chain: cbbL; ribulose-bisphosphate carboxylase small chain: cbbS.
2) 2-Phosphoglycolate <=> Glycolate. 2-Phosphoglycolate + H2O <=> Glycolate + Orthophosphate (R01334, EC 3.1.3.18). Catalysed by phosphoglycolate phosphatase: BBta_0025, cbbZ (BBta_0456), cbbZ (BBta_3482), BBta_4383.
3) Glycolate + Oxygen <=> Glyoxylate + Hydrogen peroxide (R00475, EC 1.1.3.15). Catalysed by glycolate dehydrogenase FAD-linked subunit: glcD (BBta_1662); glycolate dehydrogenase FAD-binding subunit: glcE (BBta_1663); glycolate dehydrogenase iron-sulfur subunit: glcF (BBta_1664).
4) Hydrogen peroxide => Oxygen. 2 Hydrogen peroxide <=> Oxygen + 2 H2O (R00009, EC 1.11.1.6). Catalysed by catalase: BBta_6719.
5) From the product of step 3: Glyoxylate + L-Glutamate <=> 2-Oxoglutarate + Glycine. Glycine + 2-Oxoglutarate <=> Glyoxylate + L-Glutamate (R00372, EC 2.6.1.44, 2.6.1.-). Catalysed by alanine-glyoxylate transaminase / serine-glyoxylate transaminase / serine-pyruvate transaminase: BBta_0544, BBta_5728, BBta_5729; 2-aminoadipate transaminase: BBta_2449.
* Alternative to step 5: Glyoxylate <=> Glycine. L-Alanine + Glyoxylate <=> Pyruvate + Glycine (R00369, EC 2.6.1.44, 2.6.1.-). Catalysed by alanine-glyoxylate transaminase / serine-glyoxylate transaminase / serine-pyruvate transaminase: BBta_0544, BBta_5728, BBta_5729; 2-aminoadipate transaminase: BBta_2449.
6) Glycine <=> L-Serine. 5,10-Methylenetetrahydrofolate + Glycine + H2O <=> Tetrahydrofolate + L-Serine (R00945, EC 2.1.2.1). Catalysed by glycine hydroxymethyltransferase: glyA (BBta_4649).
7) L-Serine + Glyoxylate <=> Hydroxypyruvate + Glycine (R00588, EC 2.6.1.45). Catalysed by alanine-glyoxylate transaminase / serine-glyoxylate transaminase / serine-pyruvate transaminase: BBta_0544, BBta_5728, BBta_5729.
8) Hydroxypyruvate <=> D-Glycerate. D-Glycerate + NAD+ <=> Hydroxypyruvate + NADH + H+ (R01388, EC 1.1.1.26, 1.1.1.81). Catalysed by glyoxylate reductase: BBta_0073; glyoxylate/hydroxypyruvate reductase: BBta_1916, BBta_4284, BBta_6900. Alternatively: D-Glycerate + NADP+ <=> Hydroxypyruvate + NADPH + H+ (R01392, EC 1.1.1.79, 1.1.1.81). Catalysed by glyoxylate/hydroxypyruvate reductase: BBta_1916, BBta_4284, BBta_6900.
9) D-Glycerate <=> 3-Phospho-D-glycerate. Reaction R01514. No gene is listed for this step.
10) From the product of step 7: Glycine <=> Ammonia. Reaction R01221 (gcvP, lpd, lpD, gcvT, gcvH), as in step 4 of reaction sequence 37.

## Reaction sequence 66 (genes listed for only part of it)
1) Uroporphyrinogen III <=> Precorrin 2. Reaction R03194 (cysG), as in step 1 of reaction sequence 62.
2) Precorrin 2 <=> Precorrin 3A. S-Adenosyl-L-methionine + Precorrin 2 <=> S-Adenosyl-L-homocysteine + Precorrin 3A + H+ (R03948, EC 2.1.1.130). Catalysed by precorrin-2/cobalt-factor-2 C20-methyltransferase: cobI.
3) Precorrin 3A <=> Precorrin 3B. Precorrin 3A + Oxygen + NADH + H+ <=> Precorrin 3B + NAD+ + H2O (R05217, EC 1.14.13.83). Catalysed by precorrin-3B synthase: BBta_3145.
4) Precorrin 3B <=> Precorrin 4. S-Adenosyl-L-methionine + Precorrin 3B <=> S-Adenosyl-L-homocysteine + Precorrin 4 (R05180, EC 2.1.1.131). Catalysed by precorrin-3B C17-methyltransferase / cobalt-factor III methyltransferase: cobJ.
5) Precorrin 4 <=> Precorrin 5. S-Adenosyl-L-methionine + Precorrin 4 <=> S-Adenosyl-L-homocysteine + Precorrin 5 (R05181, EC 2.1.1.133). Catalysed by precorrin-4/cobalt-precorrin-4 C11-methyltransferase: cobM.
6) Precorrin 5 <=> Precorrin 6X. Reaction R05219. No gene is listed for this step.
7) Precorrin 6X <=> Precorrin 6Y. Precorrin 6Y + NADP+ <=> Precorrin 6X + NADPH + H+ (R05150, EC 1.3.1.54). Catalysed by precorrin-6A/cobalt-precorrin-6A reductase: cobK.
8) Precorrin 6Y <=> Precorrin 8X. 2 S-Adenosyl-L-methionine + Precorrin 6Y <=> 2 S-Adenosyl-L-homocysteine + Precorrin 8X + CO2 (R05149, EC 2.1.1.132). Catalysed by precorrin-6B C5,15-methyltransferase / cobalt-precorrin-6B C5,C15-methyltransferase: cobL.
9) Precorrin 8X <=> Hydrogenobyrinate (R05177, EC 5.4.99.61). Catalysed by precorrin-8X/cobalt-precorrin-8 methylmutase: cobH.
10) Hydrogenobyrinate <=> Hydrogenobyrinate a,c diamide. Hydrogenobyrinate + 2 L-Glutamine + 2 ATP + 2 H2O <=> Hydrogenobyrinate a,c diamide + 2 Orthophosphate + 2 L-Glutamate + 2 ADP (R05224, EC 6.3.5.9). Catalysed by cobyrinic acid a,c-diamide synthase: cobB.
11) Hydrogenobyrinate a,c diamide <=> Cob(II)yrinate a,c diamide. Hydrogenobyrinate a,c diamide + Cobalt ion + ATP + H2O <=> Cob(II)yrinate a,c diamide + Orthophosphate + ADP + H+ (R05227, EC 6.6.1.2). Catalysed by cobaltochelatase CobN: BBta_3144; cobaltochelatase CobS: cobS (BBta_7565); cobaltochelatase CobT: cobT (BBta_7564).

## Reaction sequence 67 (genes listed for only part of it)
1) UDP-N-acetyl-alpha-D-glucosamine <=> UDP-3-O-(3-hydroxytetradecanoyl)-N-acetylglucosamine. (3R)-3-Hydroxytetradecanoyl-[acyl-carrier protein] + UDP-N-acetyl-alpha-D-glucosamine <=> Acyl-carrier protein + UDP-3-O-(3-hydroxytetradecanoyl)-N-acetylglucosamine (R04567, EC 2.3.1.129). Catalysed by UDP-N-acetylglucosamine acyltransferase: lpxA (BBta_4506).
2) UDP-3-O-(3-hydroxytetradecanoyl)-N-acetylglucosamine <=> UDP-3-O-(3-hydroxytetradecanoyl)-D-glucosamine. UDP-3-O-(3-hydroxytetradecanoyl)-N-acetylglucosamine + H2O <=> UDP-3-O-(3-hydroxytetradecanoyl)-D-glucosamine + Acetate (R04587, EC 3.5.1.108). Catalysed by UDP-3-O-[3-hydroxymyristoyl] N-acetylglucosamine deacetylase: lpxC (BBta_6165).
3) UDP-3-O-(3-hydroxytetradecanoyl)-D-glucosamine <=> UDP-2,3-bis(3-hydroxytetradecanoyl)glucosamine. UDP-3-O-(3-hydroxytetradecanoyl)-D-glucosamine + (3R)-3-Hydroxytetradecanoyl-[acyl-carrier protein] <=> UDP-2,3-bis(3-hydroxytetradecanoyl)glucosamine + Acyl-carrier protein (R04550, EC 2.3.1.191). Catalysed by UDP-3-O-[3-hydroxymyristoyl] glucosamine N-acyltransferase: lpxD (BBta_4508).
4) UDP-2,3-bis(3-hydroxytetradecanoyl)glucosamine <=> Lipid X. UDP-2,3-bis(3-hydroxytetradecanoyl)glucosamine + H2O <=> UMP + Lipid X (R04549, EC 3.6.1.54). Catalysed by UDP-2,3-diacylglucosamine hydrolase: BBta_4505.
5) UDP-2,3-bis(3-hydroxytetradecanoyl)glucosamine + Lipid X <=> Lipid A disaccharide. UDP-2,3-bis(3-hydroxytetradecanoyl)glucosamine + Lipid X <=> UDP + Lipid A disaccharide (R04606, EC 2.4.1.182). Catalysed by lipid-A-disaccharide synthase: lpxB (BBta_4504).
6) Lipid A disaccharide <=> 2,3,2'3'-Tetrakis(3-hydroxytetradecanoyl)-D-glucosaminyl-1,6-beta-D-glucosamine 1,4'-bisphosphate. ATP + Lipid A disaccharide <=> ADP + 2,3,2'3'-Tetrakis(3-hydroxytetradecanoyl)-D-glucosaminyl-1,6-beta-D-glucosamine 1,4'-bisphosphate (R04657, EC 2.7.1.130). Catalysed by tetraacyldisaccharide 4'-kinase: lpxK (BBta_1692).
7) 2,3,2'3'-Tetrakis(3-hydroxytetradecanoyl)-D-glucosaminyl-1,6-beta-D-glucosamine 1,4'-bisphosphate <=> 3-Deoxy-D-manno-octulosonyl-lipid IV(A). 2,3,2'3'-Tetrakis(3-hydroxytetradecanoyl)-D-glucosaminyl-1,6-beta-D-glucosamine 1,4'-bisphosphate + CMP-3-deoxy-D-manno-octulosonate <=> 3-Deoxy-D-manno-octulosonyl-lipid IV(A) + CMP (R04658, EC 2.4.99.12). Catalysed by 3-deoxy-D-manno-octulosonic-acid transferase: kdtA (BBta_1691).
8) 3-Deoxy-D-manno-octulosonyl-lipid IV(A) <=> KDO2-lipid IVA. 3-Deoxy-D-manno-octulosonyl-lipid IV(A) + CMP-3-deoxy-D-manno-octulosonate <=> KDO2-lipid IVA + CMP (R05074, EC 2.4.99.13). Catalysed by 3-deoxy-D-manno-octulosonic-acid transferase: kdtA.
9) KDO2-lipid IVA <=> Lauroyl-KDO2-lipid IV(A). Dodecanoyl-[acyl-carrier protein] + KDO2-lipid IVA <=> Lauroyl-KDO2-lipid IV(A) + Acyl-carrier protein (R05146, EC 2.3.1.241). Catalysed by Kdo2-lipid IVA lauroyltransferase/acyltransferase: BBta_3518.
10) Lauroyl-KDO2-lipid IV(A) <=> KDO2-lipid A. Reaction R05075. No gene is listed for this step.

## Reaction sequence 68 (genes listed for only part of it)
1) L-Aspartate <=> 4-Phospho-L-aspartate. Reaction R00480 (lysC), as in step 1 of reaction sequence 11.
2) 4-Phospho-L-aspartate <=> L-Aspartate 4-semialdehyde. Reaction R02291 (asd), as in step 2 of reaction sequence 11.
3) L-Aspartate 4-semialdehyde <=> L-Homoserine. Reaction R01773 (hom), as in step 3 of reaction sequence 21. Alternatively: Reaction R01775 (hom), as in step 3 of reaction sequence 21.
4) L-Homoserine <=> O-Succinyl-L-homoserine. Succinyl-CoA + L-Homoserine <=> CoA + O-Succinyl-L-homoserine (R01777, EC 2.3.1.46). Catalysed by homoserine O-acetyltransferase/O-succinyltransferase: metX (BBta_1186), BBta_6236, BBta_7515.
5) O-Succinyl-L-homoserine <=> L-Cystathionine. Reaction R03260. No gene is listed for this step.
6) From the product of step 3: L-Homoserine <=> O-Phospho-L-homoserine. Reaction R01771 (thrB), as in step 4 of reaction sequence 21.
7) O-Phospho-L-homoserine <=> L-Cystathionine. Reaction R13363. No gene is listed for this step.
8) L-Cystathionine <=> L-Homocysteine. L-Cystathionine + H2O <=> L-Homocysteine + Ammonia + Pyruvate (R01286, EC 4.4.1.13). Catalysed by cysteine-S-conjugate beta-lyase: metC (BBta_3922), BBta_3953, BBta_p0051.
9) L-Homocysteine <=> L-Methionine. 5-Methyltetrahydrofolate + L-Homocysteine <=> Tetrahydrofolate + L-Methionine (R00946, EC 2.1.1.13). Catalysed by 5-methyltetrahydrofolate--homocysteine methyltransferase: metH (BBta_7061). Alternatively: 5-Methyltetrahydropteroyltri-L-glutamate + L-Homocysteine <=> Tetrahydropteroyltri-L-glutamate + L-Methionine (R04405, EC 2.1.1.14). Catalysed by 5-methyltetrahydropteroyltriglutamate--homocysteine methyltransferase: BBta_2188, BBta_5267.

## Reaction sequence 69 (genes listed for only part of it)
1) GTP <=> 2,5-Diamino-6-(5-phospho-D-ribosylamino)pyrimidin-4(3H)-one. GTP + 4 H2O <=> Formate + 2,5-Diamino-6-(5-phospho-D-ribosylamino)pyrimidin-4(3H)-one + 2 Orthophosphate (R00425, EC 3.5.4.25). Catalysed by 3,4-dihydroxy 2-butanone 4-phosphate synthase / GTP cyclohydrolase II: BBta_2450.
2) 2,5-Diamino-6-(5-phospho-D-ribosylamino)pyrimidin-4(3H)-one <=> 5-Amino-6-(5'-phosphoribosylamino)uracil. 2,5-Diamino-6-(5-phospho-D-ribosylamino)pyrimidin-4(3H)-one + H2O <=> 5-Amino-6-(5'-phosphoribosylamino)uracil + Ammonia (R03459, EC 3.5.4.26). Catalysed by diaminohydroxyphosphoribosylaminopyrimidine deaminase / 5-amino-6-(5-phosphoribosylamino)uracil reductase: ribD (BBta_4647).
3) 5-Amino-6-(5'-phosphoribosylamino)uracil <=> 5-Amino-6-(5'-phospho-D-ribitylamino)uracil. 5-Amino-6-(5'-phospho-D-ribitylamino)uracil + NADP+ <=> 5-Amino-6-(5'-phosphoribosylamino)uracil + NADPH + H+ (R03458, EC 1.1.1.193). Catalysed by diaminohydroxyphosphoribosylaminopyrimidine deaminase / 5-amino-6-(5-phosphoribosylamino)uracil reductase: ribD.
4) 5-Amino-6-(5'-phospho-D-ribitylamino)uracil <=> 5-Amino-6-(1-D-ribitylamino)uracil. Reaction R07280. No gene is listed for this step.
5) New starting compound: D-Ribulose 5-phosphate <=> L-3,4-Dihydroxybutan-2-one 4-phosphate. D-Ribulose 5-phosphate <=> L-3,4-Dihydroxybutan-2-one 4-phosphate + Formate (R07281, EC 4.1.99.12). Catalysed by 3,4-dihydroxy 2-butanone 4-phosphate synthase / GTP cyclohydrolase II: BBta_2450.
6) 5-Amino-6-(1-D-ribitylamino)uracil + L-3,4-Dihydroxybutan-2-one 4-phosphate <=> 6,7-Dimethyl-8-(D-ribityl)lumazine. 5-Amino-6-(1-D-ribitylamino)uracil + L-3,4-Dihydroxybutan-2-one 4-phosphate <=> 6,7-Dimethyl-8-(D-ribityl)lumazine + 2 H2O + Orthophosphate (R04457, EC 2.5.1.78). Catalysed by 6,7-dimethyl-8-ribityllumazine synthase: BBta_1745, ribH (BBta_4645).
7) 6,7-Dimethyl-8-(D-ribityl)lumazine <=> Riboflavin. 2 6,7-Dimethyl-8-(D-ribityl)lumazine <=> Riboflavin + 5-Amino-6-(1-D-ribitylamino)uracil (R00066, EC 2.5.1.9). Catalysed by riboflavin synthase: ribC (BBta_4646).
8) Riboflavin <=> FMN. ATP + Riboflavin <=> ADP + FMN (R00549, EC 2.7.1.26). Catalysed by riboflavin kinase / FMN adenylyltransferase: ribF (BBta_1717).
9) FMN <=> FAD. ATP + FMN <=> Diphosphate + FAD (R00161, EC 2.7.7.2). Catalysed by riboflavin kinase / FMN adenylyltransferase: ribF.

## Reaction sequence 70
1) ADP <=> dADP. dADP + Thioredoxin disulfide + H2O <=> Thioredoxin + ADP (R02017, EC 1.17.4.1). Catalysed by ribonucleoside-diphosphate reductase alpha chain: nrd (BBta_4237).
2) dADP <=> dATP. ATP + dADP <=> ADP + dATP (R01137, EC 2.7.4.6). Catalysed by nucleoside-diphosphate kinase: ndk.
3) New starting compound: GDP <=> dGDP. dGDP + Thioredoxin disulfide + H2O <=> GDP + Thioredoxin (R02019, EC 1.17.4.1). Catalysed by ribonucleoside-diphosphate reductase alpha chain: nrd.
4) dGDP <=> dGTP. ATP + dGDP <=> ADP + dGTP (R01857, EC 2.7.4.6). Catalysed by nucleoside-diphosphate kinase: ndk.
5) New starting compound: CDP <=> dCDP. dCDP + Thioredoxin disulfide + H2O <=> Thioredoxin + CDP (R02024, EC 1.17.4.1). Catalysed by ribonucleoside-diphosphate reductase alpha chain: nrd.
6) dCDP <=> dCTP. ATP + dCDP <=> ADP + dCTP (R02326, EC 2.7.4.6). Catalysed by nucleoside-diphosphate kinase: ndk.
7) New starting compound: UDP <=> dUDP. dUDP + Thioredoxin disulfide + H2O <=> Thioredoxin + UDP (R02018, EC 1.17.4.1). Catalysed by ribonucleoside-diphosphate reductase alpha chain: nrd.
8) dUDP <=> dUTP. ATP + dUDP <=> ADP + dUTP (R02331, EC 2.7.4.6). Catalysed by nucleoside-diphosphate kinase: ndk.

## Reaction sequence 71
1) D-Glyceraldehyde 3-phosphate + Pyruvate <=> 1-Deoxy-D-xylulose 5-phosphate. Pyruvate + D-Glyceraldehyde 3-phosphate <=> 1-Deoxy-D-xylulose 5-phosphate + CO2 (R05636, EC 2.2.1.7). Catalysed by 1-deoxy-D-xylulose-5-phosphate synthase: dxs (BBta_2479).
2) 1-Deoxy-D-xylulose 5-phosphate <=> 2-C-Methyl-D-erythritol 4-phosphate. 2-C-Methyl-D-erythritol 4-phosphate + NADP+ <=> 1-Deoxy-D-xylulose 5-phosphate + NADPH + H+ (R05688, EC 1.1.1.267). Catalysed by 1-deoxy-D-xylulose-5-phosphate reductoisomerase: dxr (BBta_4511).
3) 2-C-Methyl-D-erythritol 4-phosphate <=> 4-(Cytidine 5'-diphospho)-2-C-methyl-D-erythritol. 2-C-Methyl-D-erythritol 4-phosphate + CTP <=> 4-(Cytidine 5'-diphospho)-2-C-methyl-D-erythritol + Diphosphate (R05633, EC 2.7.7.60). Catalysed by 2-C-methyl-D-erythritol 4-phosphate cytidylyltransferase / 2-C-methyl-D-erythritol 2,4-cyclodiphosphate synthase: ispDF (BBta_4067).

This pathway is Metabolic pathways - Bradyrhizobium sp. BTAi1.
KEGG pathway bbt01100
